Pathway: Nucleotide metabolism - Kibdelosporangium phytohabitans
KEGG pathway kphy01232
Organism: Kibdelosporangium phytohabitans (Prokaryotes > Bacteria > Actinomycetota > Kibdelosporangium)
Projected from a reference pathway through KEGG orthologs, so not all of it need apply to this organism.
Class: Pathway map

[Deoxyribonucleotide biosynthesis, ADP/GDP/CDP/UDP => dATP/dGTP/dCTP/dUTP (module M00053, complete in this genome)]
Step 1: ADP => dADP. dADP + Thioredoxin disulfide + H2O <=> Thioredoxin + ADP (R02017, EC 1.17.4.1). Catalysed by ribonucleoside-diphosphate reductase alpha chain: AOZ06_13695, AOZ06_14180; ribonucleoside-diphosphate reductase beta chain: AOZ06_03015, AOZ06_13700.
Step 2: dADP <=> dATP. ATP + dADP <=> ADP + dATP (R01137, EC 2.7.4.6). Catalysed by nucleoside-diphosphate kinase: AOZ06_11615.
Step 3: New starting compound: GDP => dGDP. dGDP + Thioredoxin disulfide + H2O <=> GDP + Thioredoxin (R02019, EC 1.17.4.1). Catalysed by ribonucleoside-diphosphate reductase alpha chain: AOZ06_13695, AOZ06_14180; ribonucleoside-diphosphate reductase beta chain: AOZ06_03015, AOZ06_13700.
Step 4: dGDP <=> dGTP. ATP + dGDP <=> ADP + dGTP (R01857, EC 2.7.4.6). Catalysed by nucleoside-diphosphate kinase: AOZ06_11615.
Step 5: New starting compound: CDP => dCDP. dCDP + Thioredoxin disulfide + H2O <=> Thioredoxin + CDP (R02024, EC 1.17.4.1). Catalysed by ribonucleoside-diphosphate reductase alpha chain: AOZ06_13695, AOZ06_14180; ribonucleoside-diphosphate reductase beta chain: AOZ06_03015, AOZ06_13700.
Step 6: dCDP <=> dCTP. ATP + dCDP <=> ADP + dCTP (R02326, EC 2.7.4.6). Catalysed by nucleoside-diphosphate kinase: AOZ06_11615.
Step 7: New starting compound: UDP <=> dUDP. dUDP + Thioredoxin disulfide + H2O <=> Thioredoxin + UDP (R02018, EC 1.17.4.1). Catalysed by ribonucleoside-diphosphate reductase alpha chain: AOZ06_13695, AOZ06_14180; ribonucleoside-diphosphate reductase beta chain: AOZ06_03015, AOZ06_13700.
Step 8: dUDP <=> dUTP. ATP + dUDP <=> ADP + dUTP (R02331, EC 2.7.4.6). Catalysed by nucleoside-diphosphate kinase: AOZ06_11615.

[Pyrimidine deoxyribonucleotide biosynthesis, UDP => dTTP (module M00938, complete in this genome)]
Step 1: UDP <=> dUDP. Reaction R02018 (AOZ06_13695, AOZ06_14180, AOZ06_03015, AOZ06_13700), as in step 7 of module M00053.
Step 2: dUDP <=> dUTP. Reaction R02331 (AOZ06_11615), as in step 8 of module M00053.
Step 3: dUTP => dUMP. dUTP + H2O <=> dUMP + Diphosphate (R02100, EC 3.6.1.23). Catalysed by dUTP diphosphatase: AOZ06_14640.
Step 4: dUMP => dTMP. dUMP + 5,10-Methylenetetrahydrofolate <=> Dihydrofolate + dTMP (R02101, EC 2.1.1.45). Catalysed by thymidylate synthase: AOZ06_38720. Alternatively: 5,10-Methylenetetrahydrofolate + dUMP + NADPH + H+ <=> Tetrahydrofolate + dTMP + NADP+ (R06613, EC 2.1.1.148). Catalysed by thymidylate synthase (FAD): thyX (AOZ06_44015).
Step 5: dTMP => dTDP. ATP + dTMP <=> ADP + dTDP (R02094, EC 2.7.4.9). Catalysed by dTMP kinase: AOZ06_01910, AOZ06_48040.
Step 6: dTDP <=> dTTP. ATP + dTDP <=> ADP + dTTP (R02093, EC 2.7.4.6). Catalysed by nucleoside-diphosphate kinase: AOZ06_11615.

[Guanine ribonucleotide biosynthesis, IMP => GDP,GTP (module M00050, complete in this genome)]
Step 1: IMP => Xanthosine 5'-phosphate. IMP + NAD+ + H2O <=> Xanthosine 5'-phosphate + NADH + H+ (R01130, EC 1.1.1.205). Catalysed by IMP dehydrogenase: AOZ06_41765, AOZ06_49255, AOZ06_49260.
Step 2: Xanthosine 5'-phosphate => GMP. ATP + Xanthosine 5'-phosphate + Ammonia <=> AMP + Diphosphate + GMP (R01230, EC 6.3.5.2). Catalysed by GMP synthase (glutamine-hydrolysing): guaA (AOZ06_49210). Alternatively: ATP + Xanthosine 5'-phosphate + L-Glutamine + H2O <=> AMP + Diphosphate + GMP + L-Glutamate (R01231, EC 6.3.5.2). Catalysed by GMP synthase (glutamine-hydrolysing): guaA.
Step 3: GMP <=> GDP. ATP + GMP <=> ADP + GDP (R00332, EC 2.7.4.8). Catalysed by guanylate kinase: AOZ06_36675.
Step 4: GDP <=> GTP. ATP + GDP <=> ADP + GTP (R00330, EC 2.7.4.6). Catalysed by nucleoside-diphosphate kinase: AOZ06_11615.

[Pyrimidine ribonucleotide biosynthesis, UMP => UDP/UTP,CDP/CTP (module M00052, complete in this genome)]
Step 1: UMP <=> UDP. ATP + UMP <=> ADP + UDP (R00158, EC 2.7.4.22). Catalysed by uridylate kinase: pyrH (AOZ06_44640).
Step 2: UDP <=> UTP. ATP + UDP <=> ADP + UTP (R00156, EC 2.7.4.6). Catalysed by nucleoside-diphosphate kinase: AOZ06_11615.
Step 3: UTP => CTP. ATP + UTP + Ammonia <=> ADP + Orthophosphate + CTP (R00571, EC 6.3.4.2). Catalysed by CTP synthase: AOZ06_15440. Alternatively: ATP + UTP + L-Glutamine + H2O <=> ADP + Orthophosphate + CTP + L-Glutamate (R00573, EC 6.3.4.2). Catalysed by CTP synthase: AOZ06_15440.
Step 4: CTP <=> CDP. ATP + CDP <=> ADP + CTP (R00570, EC 2.7.4.6). Catalysed by nucleoside-diphosphate kinase: AOZ06_11615.

[Adenine ribonucleotide degradation, AMP => Urate (module M00958, complete in this genome)]
Step 1: AMP => IMP. Reaction R00181. No gene is listed for this step.
Step 2: IMP => Inosine. IMP + H2O <=> Inosine + Orthophosphate (R01126, EC 3.1.3.5). Catalysed by 5'-nucleotidase: AOZ06_18495, AOZ06_39855; 5'-nucleotidase: AOZ06_02980; 5'/3'-nucleotidase: AOZ06_25015.
Step 3: From the substrate of step 1: AMP => Adenosine. AMP + H2O <=> Adenosine + Orthophosphate (R00183, EC 3.1.3.5). Catalysed by 5'-nucleotidase: AOZ06_18495, AOZ06_39855; 5'-nucleotidase: AOZ06_02980; 5'/3'-nucleotidase: AOZ06_25015.
Step 4: Adenosine => Inosine. Adenosine + H2O <=> Inosine + Ammonia (R01560, EC 3.5.4.4). Catalysed by adenosine deaminase: AOZ06_42235, AOZ06_48720; purine-nucleoside/S-methyl-5'-thioadenosine phosphorylase / adenosine deaminase: AOZ06_43690.
Step 5: Inosine <=> Hypoxanthine. Inosine + Orthophosphate <=> Hypoxanthine + alpha-D-Ribose 1-phosphate (R01863, EC 2.4.2.1). Catalysed by purine-nucleoside phosphorylase: AOZ06_48585; purine-nucleoside/S-methyl-5'-thioadenosine phosphorylase / adenosine deaminase: AOZ06_43690.
Step 6: Hypoxanthine => Xanthine. Hypoxanthine + NAD+ + H2O <=> Xanthine + NADH + H+ (R01768, EC 1.17.1.4). Catalysed by xanthine dehydrogenase YagR molybdenum-binding subunit: AOZ06_21525, AOZ06_22905; xanthine dehydrogenase YagS FAD-binding subunit: AOZ06_21520, AOZ06_22910; xanthine dehydrogenase YagT iron-sulfur-binding subunit: AOZ06_22915.
Step 7: Xanthine => Urate. Xanthine + NAD+ + H2O <=> Urate + NADH + H+ (R02103, EC 1.17.1.4). Catalysed by xanthine dehydrogenase YagR molybdenum-binding subunit: AOZ06_21525, AOZ06_22905; xanthine dehydrogenase YagS FAD-binding subunit: AOZ06_21520, AOZ06_22910; xanthine dehydrogenase YagT iron-sulfur-binding subunit: AOZ06_22915.

[Adenine ribonucleotide biosynthesis, IMP => ADP,ATP (module M00049, complete in this genome)]
Step 1: IMP => N6-(1,2-Dicarboxyethyl)-AMP. GTP + IMP + L-Aspartate <=> GDP + Orthophosphate + N6-(1,2-Dicarboxyethyl)-AMP (R01135, EC 6.3.4.4). Catalysed by adenylosuccinate synthase: AOZ06_51905.
Step 2: N6-(1,2-Dicarboxyethyl)-AMP => AMP. N6-(1,2-Dicarboxyethyl)-AMP <=> Fumarate + AMP (R01083, EC 4.3.2.2). Catalysed by adenylosuccinate lyase: AOZ06_51775.
Step 3: AMP <=> ADP. ATP + AMP <=> 2 ADP (R00127, EC 2.7.4.3). Catalysed by adenylate kinase: AOZ06_49650.
Step 4: ADP <=> ATP. ATP + NDP <=> ADP + Nucleoside triphosphate (R00331, EC 2.7.4.6). Catalysed by nucleoside-diphosphate kinase: AOZ06_11615.

[Guanine ribonucleotide degradation, GMP => Urate (module M00959, complete in this genome)]
Step 1: GMP => Guanosine. GMP + H2O <=> Guanosine + Orthophosphate (R01227, EC 3.1.3.5). Catalysed by 5'-nucleotidase: AOZ06_18495, AOZ06_39855; 5'-nucleotidase: AOZ06_02980; 5'/3'-nucleotidase: AOZ06_25015.
Step 2: Guanosine <=> Guanine. Guanosine + Orthophosphate <=> Guanine + alpha-D-Ribose 1-phosphate (R02147, EC 2.4.2.1). Catalysed by purine-nucleoside phosphorylase: AOZ06_48585; purine-nucleoside/S-methyl-5'-thioadenosine phosphorylase / adenosine deaminase: AOZ06_43690.
Step 3: Guanine => Xanthine. Guanine + H2O <=> Xanthine + Ammonia (R01676, EC 3.5.4.3). Catalysed by guanine deaminase: AOZ06_19855.
Step 4: Xanthine => Urate. Reaction R02103 (AOZ06_21525, AOZ06_22905, AOZ06_21520, AOZ06_22910, AOZ06_22915), as in step 7 of module M00958.

[Further reactions]
* Adenine <=> AMP. AMP + Diphosphate <=> Adenine + 5-Phospho-alpha-D-ribose 1-diphosphate (R00190, EC 2.4.2.7). Catalysed by adenine phosphoribosyltransferase: AOZ06_36995, AOZ06_38305.
* Hypoxanthine => IMP. IMP + Diphosphate <=> Hypoxanthine + 5-Phospho-alpha-D-ribose 1-diphosphate (R01132, EC 2.4.2.8). Catalysed by hypoxanthine phosphoribosyltransferase: AOZ06_02185.
* dGTP => Deoxyguanosine. dGTP + H2O <=> Deoxyguanosine + Triphosphate (R01856, EC 3.1.5.1). Catalysed by dGTPase: AOZ06_12190, AOZ06_20685.
* dGMP => Deoxyguanosine. dGMP + H2O <=> Deoxyguanosine + Orthophosphate (R01968, EC 3.1.3.5). Catalysed by 5'-nucleotidase: AOZ06_18495, AOZ06_39855; 5'-nucleotidase: AOZ06_02980; 5'/3'-nucleotidase: AOZ06_25015.
* Deoxyguanosine <=> Guanine. Deoxyguanosine + Orthophosphate <=> Guanine + 2-Deoxy-D-ribose 1-phosphate (R01969, EC 2.4.2.1). Catalysed by purine-nucleoside phosphorylase: AOZ06_48585.
* Guanine => GMP. GMP + Diphosphate <=> Guanine + 5-Phospho-alpha-D-ribose 1-diphosphate (R01229, EC 2.4.2.8). Catalysed by hypoxanthine phosphoribosyltransferase: AOZ06_02185.
* dGMP <=> dGDP. ATP + dGMP <=> ADP + dGDP (R02090, EC 2.7.4.8). Catalysed by guanylate kinase: AOZ06_36675.
* Cytosine => Uracil. Cytosine + H2O <=> Uracil + Ammonia (R00974, EC 3.5.4.1). Catalysed by cytosine/creatinine deaminase: AOZ06_47455.
* Uracil => UMP. UMP + Diphosphate <=> Uracil + 5-Phospho-alpha-D-ribose 1-diphosphate (R00966, EC 2.4.2.9). Catalysed by uracil phosphoribosyltransferase: AOZ06_48640; pyrimidine operon attenuation protein / uracil phosphoribosyltransferase: AOZ06_36715.
* UMP => Uridine. UMP + H2O <=> Uridine + Orthophosphate (R00963, EC 3.1.3.5). Catalysed by 5'-nucleotidase: AOZ06_18495, AOZ06_39855; 5'-nucleotidase: AOZ06_02980; 5'/3'-nucleotidase: AOZ06_25015.
* Uridine => UMP. ATP + Uridine <=> ADP + UMP (R00964, EC 2.7.1.48). Catalysed by uridine kinase: AOZ06_40080.
* Uridine => UMP. GTP + Uridine <=> GDP + UMP (R00968, EC 2.7.1.48). Catalysed by uridine kinase: AOZ06_40080.
* Uridine <=> Uracil. Uridine + Orthophosphate <=> Uracil + alpha-D-Ribose 1-phosphate (R01876, EC 2.4.2.3). Catalysed by uridine phosphorylase: AOZ06_12480.
* CMP => Cytidine. CMP + H2O <=> Cytidine + Orthophosphate (R00511, EC 3.1.3.5). Catalysed by 5'-nucleotidase: AOZ06_18495, AOZ06_39855; 5'-nucleotidase: AOZ06_02980; 5'/3'-nucleotidase: AOZ06_25015.
* Cytidine => CMP. ATP + Cytidine <=> ADP + CMP (R00513, EC 2.7.1.48). Catalysed by uridine kinase: AOZ06_40080.
* CMP <=> CDP. ATP + CMP <=> ADP + CDP (R00512, EC 2.7.4.25). Catalysed by CMP/dCMP kinase: AOZ06_15725.
* Cytidine => CMP. GTP + Cytidine <=> GDP + CMP (R00517, EC 2.7.1.48). Catalysed by uridine kinase: AOZ06_40080.
* Cytidine => Uridine. Cytidine + H2O <=> Uridine + Ammonia (R01878, EC 3.5.4.5). Catalysed by cytidine deaminase: AOZ06_48760.
* dUMP => dUDP. ATP + dUMP <=> ADP + dUDP (R02098, EC 2.7.4.9). Catalysed by dTMP kinase: AOZ06_01910, AOZ06_48040.
* dUMP => Deoxyuridine. dUMP + H2O <=> Deoxyuridine + Orthophosphate (R02102, EC 3.1.3.5). Catalysed by 5'-nucleotidase: AOZ06_18495, AOZ06_39855; 5'-nucleotidase: AOZ06_02980; 5'/3'-nucleotidase: AOZ06_25015.
* dCMP => Deoxycytidine. dCMP + H2O <=> Deoxycytidine + Orthophosphate (R01664, EC 3.1.3.5). Catalysed by 5'-nucleotidase: AOZ06_18495, AOZ06_39855; 5'-nucleotidase: AOZ06_02980; 5'/3'-nucleotidase: AOZ06_25015.
* dCMP <=> dCDP. ATP + dCMP <=> ADP + dCDP (R01665, EC 2.7.4.25). Catalysed by CMP/dCMP kinase: AOZ06_15725.
* Deoxycytidine => Deoxyuridine. Deoxycytidine + H2O <=> Deoxyuridine + Ammonia (R02485, EC 3.5.4.5). Catalysed by cytidine deaminase: AOZ06_48760.
* dCTP => dUTP. dCTP + H2O <=> dUTP + Ammonia (R02325, EC 3.5.4.13). Catalysed by dCTP deaminase: AOZ06_52265.
* dTMP => Thymidine. dTMP + H2O <=> Thymidine + Orthophosphate (R01569, EC 3.1.3.5). Catalysed by 5'-nucleotidase: AOZ06_18495, AOZ06_39855; 5'-nucleotidase: AOZ06_02980; 5'/3'-nucleotidase: AOZ06_25015.
* Thymidine <=> Thymine. Thymidine + Orthophosphate <=> Thymine + 2-Deoxy-D-ribose 1-phosphate (R01570, EC 2.4.2.4). Catalysed by thymidine phosphorylase: AOZ06_48730.
* dTTP => dTMP. dTTP + H2O <=> dTMP + Diphosphate (R11323, EC 3.6.1.-). Catalysed by nucleoside triphosphate pyrophosphatase: AOZ06_48405.
* Adenosine <=> AMP. ATP + Adenosine <=> ADP + AMP (R00185, EC 2.7.1.20). Catalysed by adenosine kinase: AOZ06_13450, AOZ06_26475.
* Adenosine <=> Adenine. Adenosine + Orthophosphate <=> Adenine + alpha-D-Ribose 1-phosphate (R01561, EC 2.4.2.1). Catalysed by purine-nucleoside phosphorylase: AOZ06_48585; purine-nucleoside/S-methyl-5'-thioadenosine phosphorylase / adenosine deaminase: AOZ06_43690.
* Xanthine => Xanthosine 5'-phosphate. Xanthosine 5'-phosphate + Diphosphate <=> Xanthine + 5-Phospho-alpha-D-ribose 1-diphosphate (R02142, EC 2.4.2.8). Catalysed by hypoxanthine phosphoribosyltransferase: AOZ06_02185.
* Xanthosine 5'-phosphate => Xanthosine. Xanthosine 5'-phosphate + H2O <=> Xanthosine + Orthophosphate (R02719, EC 3.1.3.5). Catalysed by 5'-nucleotidase: AOZ06_18495, AOZ06_39855; 5'-nucleotidase: AOZ06_02980; 5'/3'-nucleotidase: AOZ06_25015.
* Xanthosine <=> Xanthine. Xanthosine + Orthophosphate <=> Xanthine + alpha-D-Ribose 1-phosphate (R02297, EC 2.4.2.1). Catalysed by purine-nucleoside phosphorylase: AOZ06_48585.
* UTP => UMP. UTP + H2O <=> UMP + Diphosphate (R00662, EC 3.6.1.-). Catalysed by nucleoside triphosphate pyrophosphatase: AOZ06_48405.
* CTP => CMP. CTP + H2O <=> CMP + Diphosphate (R00515, EC 3.6.1.-). Catalysed by nucleoside triphosphate pyrophosphatase: AOZ06_48405.
* XTP => Xanthosine 5'-phosphate. XTP + H2O <=> Xanthosine 5'-phosphate + Diphosphate (R02720, EC 3.6.1.66). Catalysed by XTP/dITP diphosphohydrolase: AOZ06_09805, AOZ06_40195.
* dIDP <=> dITP. ATP + dIDP <=> ADP + dITP (R03530, EC 2.7.4.6). Catalysed by nucleoside-diphosphate kinase: AOZ06_11615.
* dITP => 2'-Deoxyinosine 5'-phosphate. dITP + H2O <=> 2'-Deoxyinosine 5'-phosphate + Diphosphate (R03531, EC 3.6.1.66). Catalysed by XTP/dITP diphosphohydrolase: AOZ06_09805, AOZ06_40195.
* 2'-Deoxyinosine 5'-phosphate => Deoxyinosine. 2'-Deoxyinosine 5'-phosphate + H2O <=> Deoxyinosine + Orthophosphate (R12958, EC 3.1.3.5). Catalysed by 5'-nucleotidase: AOZ06_18495, AOZ06_39855; 5'-nucleotidase: AOZ06_02980; 5'/3'-nucleotidase: AOZ06_25015.
* Deoxyinosine <=> Hypoxanthine. Deoxyinosine + Orthophosphate <=> Hypoxanthine + 2-Deoxy-D-ribose 1-phosphate (R02748, EC 2.4.2.1). Catalysed by purine-nucleoside phosphorylase: AOZ06_48585.
* IDP <=> ITP. ATP + IDP <=> ADP + ITP (R00722, EC 2.7.4.6). Catalysed by nucleoside-diphosphate kinase: AOZ06_11615.
* dAMP <=> dADP. ATP + dAMP <=> ADP + dADP (R01547, EC 2.7.4.3). Catalysed by adenylate kinase: AOZ06_49650.
* dAMP => Deoxyadenosine. dAMP + H2O <=> Deoxyadenosine + Orthophosphate (R02088, EC 3.1.3.5). Catalysed by 5'-nucleotidase: AOZ06_18495, AOZ06_39855; 5'-nucleotidase: AOZ06_02980; 5'/3'-nucleotidase: AOZ06_25015.
* Deoxyadenosine => Deoxyinosine. Deoxyadenosine + H2O <=> Deoxyinosine + Ammonia (R02556, EC 3.5.4.4). Catalysed by adenosine deaminase: AOZ06_42235, AOZ06_48720.
* Deoxyadenosine <=> Adenine. Deoxyadenosine + Orthophosphate <=> Adenine + 2-Deoxy-D-ribose 1-phosphate (R02557, EC 2.4.2.1). Catalysed by purine-nucleoside phosphorylase: AOZ06_48585.

[Modules complete in this genome]
* Adenine ribonucleotide biosynthesis, IMP => ADP,ATP (M00049)
* Guanine ribonucleotide biosynthesis, IMP => GDP,GTP (M00050)
* Pyrimidine ribonucleotide biosynthesis, UMP => UDP/UTP,CDP/CTP (M00052)
* Deoxyribonucleotide biosynthesis, ADP/GDP/CDP/UDP => dATP/dGTP/dCTP/dUTP (M00053)
* Pyrimidine deoxyribonucleotide biosynthesis, UDP => dTTP (M00938)
* Guanine ribonucleotide degradation, GMP => Urate (M00959)
* Adenine ribonucleotide degradation, AMP => Urate (M00958)
